AGORA2 Intestinimonas nov ERR1022454: Pentose and glucuronate interconversions
Organism: Intestinimonas nov ERR1022454
6 reactions and 6 genes.
Reactions are grouped by the subsystem they have in other AGORA2 strains.

- D-glucuronate ⇌ D-Fructuronate in the cytoplasm. glucuronate isomerase (D-glucuronate) (EC 5.3.1.12), encoded by ERR1022454.contigs.RAST.CDS.2419.
- D-Mannonate + NAD+ ⇌ D-Fructuronate + H+ + NADH in the cytoplasm. Mannonate oxidoreductase (EC 1.1.1.57), encoded by ERR1022454.contigs.RAST.CDS.2492.
- D-Galacturonate ⇌ D-Tagaturonate in the cytoplasm. glucuronate isomerase (D-galacturonate) (EC 5.3.1.12), encoded by ERR1022454.contigs.RAST.CDS.2419.
- D-Altronate + NAD+ ⇌ H+ + NADH + D-Tagaturonate in the cytoplasm. tagaturonate reductase (EC 1.1.1.58), encoded by ERR1022454.contigs.RAST.CDS.2421.
- D-Mannonate → 2-Dehydro-3-deoxy-D-gluconate + H2O in the cytoplasm. D-mannonate hydrolyase (EC 4.2.1.8), encoded by ERR1022454.contigs.RAST.CDS.2491.
- 2-Dehydro-3-deoxy-D-gluconate + ATP → 2-Dehydro-3-deoxy-D-gluconate 6-phosphate + ADP + H+ in the cytoplasm. 2-dehydro-3-deoxygluconokinase (EC 2.7.1.178, 2.7.1.45), encoded by ERR1022454.contigs.RAST.CDS.2418 or ERR1022454.contigs.RAST.CDS.2417.